Cholesterol metabolism in Neisseria meningitidis 2842STDY5881431
Subsystem of AGORA2 Neisseria meningitidis 2842STDY5881431, a genome-scale metabolic model of Neisseria meningitidis 2842STDY5881431, version 2.01. It holds 4 reactions and 3 genes.
Reactions are grouped by the subsystem they have in other AGORA2 strains.

1. Dimethylallyltranstransferase, EC 2.5.1.1
   Dimethylallyl diphosphate + Isopentenyl diphosphate => Geranyl diphosphate + Diphosphate  (cytoplasm)
   Genes: A1S89_RS02870 and unknown gene and A1S89_RS04710 and unknown gene

2. Geranyltranstransferase, EC 2.5.1.10
   Geranyl diphosphate + Isopentenyl diphosphate => Farnesyl diphosphate + Diphosphate  (cytoplasm)
   Genes: A1S89_RS02870 and unknown gene and A1S89_RS04710 and unknown gene

3. Farnesyltranstransferase, EC 2.5.1.29
   Farnesyl diphosphate + Isopentenyl diphosphate => 2-trans,6-trans,10-trans-geranylgeranyl diphosphate(3-) + Diphosphate  (cytoplasm)
   Genes: A1S89_RS04710

4. Farnesyltranstransferase (Trans, Trans, Cis-Geranylgeranyl Diphosphate-Generating), EC 2.5.1.-
   Farnesyl diphosphate + Isopentenyl diphosphate => Diphosphate + trans,trans,cis-Geranylgeranyl diphosphate  (cytoplasm)
   Genes: A1S89_RS02440